filtered-Reactions.tbl (DriesClose/Validation-PaRMMoSaHN): methylerythritol phosphate pathway I
Organism: an organism or community that the file does not name
3 reactions and 4 genes.

1. Isopentenyl-diphosphate delta3-delta2-isomerase, EC 5.3.3.2
   Isopentenyldiphosphate <-> DMAPP  (cytosol)
   Genes: KDHFCO_02235

2. 1-Deoxy-D-xylulose-5-phosphate pyruvate-lyase (carboxylating), EC 2.2.1.7, 4.1.3.37
   H+ + Pyruvate + Glyceraldehyde3-phosphate -> CO2 + 1-deoxy-D-xylulose5-phosphate  (cytosol)
   Genes: KDHFCO_03955 or KDHFCO_05335 or KDHFCO_05340

3. Isopentenyl phosphate isomerase, EC 5.3.3.2
   Isopentenyl phosphate <-> DMAP  (cytosol)
   Genes: KDHFCO_02235

Genes: KDHFCO_02235, KDHFCO_03955, KDHFCO_05335, KDHFCO_05340